Purine metabolism in Lactobacillus jensenii IM1
Subsystem of Lactobacillus jensenii IM1 (Tjmoutinho/Lactobacillus), a genome-scale metabolic model of Lactobacillus jensenii IM1. It holds 37 reactions and 26 genes.
The model file names no subsystems; reactions are grouped by the subsystem or pathway that their identifiers have in BiGG, VMH, KEGG or MetaCyc, so a group may be only a fragment of its pathway.

1. ATP phosphohydrolase (protein-secreting) (rxn00062_c), EC 3.6.1.15, 3.6.1.3, 3.6.1.5
   H2O + ATP -> ADP + Phosphate + H+  (cytosol)
   Genes: 1434656_._3_._peg_._1488

2. guanosine-3',5'-bis(diphosphate) 3'-diphosphohydrolase (rxn00242_c), EC 3.1.7.2
   H2O + Guanosine 3',5'-bis(diphosphate) -> PPi + GDP  (cytosol)
   Genes: 1434656_._3_._peg_._504

3. ATP:AMP phosphotransferase (rxn00097_c), EC 2.7.4.3
   ATP + AMP + H+ <-> 2 ADP  (cytosol)
   Genes: 1434656_._3_._peg_._621

4. 2'-Deoxyguanosine 5'-triphosphate:oxydized-thioredoxin 2'-oxidoreductase (rxn05234_c), EC 1.17.4.2
   GTP + trdrd -> H2O + dGTP + trdox  (cytosol)
   Genes: 1434656_._3_._peg_._95

5. ATP:dGDP phosphotransferase (rxn01353_c), EC 2.7.4.6
   ATP + dGDP <-> ADP + dGTP  (cytosol)
   Genes: 1434656_._3_._peg_._1485

6. rxn04457 (rxn04457_c)
   5-Hydroxy-2-oxo-4-ureido-2,5-dihydro-1H-imidazole-5-carboxylate -> CO2 + (R)-Allantoin  (cytosol)

7. ATP:deoxyguanosine 5'-phosphotransferase (rxn01444_c), EC 2.7.1.113
   ATP + Deoxyguanosine <-> ADP + H+ + dGMP  (cytosol)
   Genes: ((1434656_._3_._peg_._1177 or 1434656_._3_._peg_._1178) and (1434656_._3_._peg_._1177 or 1434656_._3_._peg_._1178)) or (1434656_._3_._peg_._1177 or 1434656_._3_._peg_._1178)

8. ATP:(d)GMP phosphotransferase (rxn01509_c), EC 2.7.4.12, 2.7.4.8
   ATP + H+ + dGMP <-> ADP + dGDP  (cytosol)
   Genes: 1434656_._3_._peg_._326 or 1434656_._3_._peg_._326

9. Adenosine ribohydrolase (rxn00927_c), EC 3.2.2.1, 3.2.2.7, 3.2.2.8
   H2O + Adenosine <-> D-Ribose + Adenine  (cytosol)
   Genes: 1434656_._3_._peg_._1211 or 1434656_._3_._peg_._792 or 1434656_._3_._peg_._870

10. Xanthosine ribohydrolase (rxn01545_c), EC 3.2.2.1, 3.2.2.8
   H2O + Xanthosine <-> D-Ribose + XAN  (cytosol)
   Genes: 1434656_._3_._peg_._1211 or 1434656_._3_._peg_._792 or 1434656_._3_._peg_._870

11. Inosine ribohydrolase (rxn01299_c), EC 3.2.2.1, 3.2.2.2, 3.2.2.8
   H2O + Inosine <-> D-Ribose + HYXN  (cytosol)
   Genes: 1434656_._3_._peg_._1211 or 1434656_._3_._peg_._792 or 1434656_._3_._peg_._870

12. Guanosine ribohydrolase (rxn01226_c), EC 3.2.2.1, 3.2.2.8
   H2O + Guanosine <-> D-Ribose + Guanine  (cytosol)
   Genes: 1434656_._3_._peg_._1211 or 1434656_._3_._peg_._792 or 1434656_._3_._peg_._870

13. GMP:diphosphate 5-phospho-alpha-D-ribosyltransferase (rxn00915_c), EC 2.4.2.22, 2.4.2.7, 2.4.2.8
   PRPP + Guanine -> PPi + H+ + GMP  (cytosol)
   Genes: 1434656_._3_._peg_._1419

14. inosine-5'-phosphate:NADP+ oxidoreductase (aminating) (rxn00837_c), EC 1.6.6.8, 1.7.1.7
   NADPH + 2 H+ + GMP -> NADP + NH3 + IMP  (cytosol)
   Genes: 1434656_._3_._peg_._835

15. IMP:L-aspartate ligase (GDP-forming) (rxn00838_c), EC 6.3.4.4
   GTP + L-Aspartate + IMP -> Phosphate + GDP + 2 H+ + Adenylosuccinate  (cytosol)
   Genes: 1434656_._3_._peg_._836

16. N6-(1,2-dicarboxyethyl)AMP AMP-lyase (fumarate-forming) (rxn00800_c), EC 4.3.2.2
   Adenylosuccinate <-> AMP + Fumarate  (cytosol)
   Genes: 1434656_._3_._peg_._837 or 1434656_._3_._peg_._837

17. 1-(5'-Phosphoribosyl)-5-amino-4-(N-succinocarboxamide)-imidazole AMP-lyase (rxn03136_c), EC 4.3.2.2
   SAICAR <-> H+ + Fumarate + AICAR  (cytosol)
   Genes: 1434656_._3_._peg_._837 or 1434656_._3_._peg_._837

18. IMP:NAD+ oxidoreductase (rxn00834_c), EC 1.1.1.205
   H2O + NAD + IMP <-> NADH + H+ + XMP  (cytosol)
   Genes: 1434656_._3_._peg_._124

19. ATP:GMP phosphotransferase (rxn00239_c), EC 2.7.4.8
   ATP + H+ + GMP <-> ADP + GDP  (cytosol)
   Genes: 1434656_._3_._peg_._326 or 1434656_._3_._peg_._326

20. Guanine aminohydrolase (rxn01225_c), EC 3.5.4.3
   H2O + H+ + Guanine <-> NH3 + XAN  (cytosol)
   Genes: 1434656_._3_._peg_._1046 or 1434656_._3_._peg_._125

21. XMP:pyrophosphate phosphoribosyltransferase (rxn01544_c), EC 2.4.2.22, 2.4.2.8
   PRPP + XAN -> PPi + H+ + XMP  (cytosol)
   Genes: 1434656_._3_._peg_._1419 or 1434656_._3_._peg_._1291

22. IMP:diphosphate phospho-D-ribosyltransferase (rxn00836_c), EC 2.4.2.8
   PRPP + HYXN -> PPi + H+ + IMP  (cytosol)
   Genes: 1434656_._3_._peg_._1419

23. AMP:diphosphate phospho-D-ribosyltransferase (rxn00139_c), EC 2.4.2.7, 2.4.2.8
   PRPP + Adenine -> PPi + AMP + H+  (cytosol)
   Genes: 1434656_._3_._peg_._544

24. ATP:GDP phosphotransferase (rxn00237_c), EC 2.7.4.6
   ATP + GDP <-> ADP + GTP  (cytosol)
   Genes: 1434656_._3_._peg_._1485

25. ATP:IDP phosphotransferase (rxn00515_c), EC 2.7.4.6
   ATP + IDP <-> ADP + ITP  (cytosol)
   Genes: 1434656_._3_._peg_._1485

26. ADPribose ribophosphohydrolase (rxn00775_c), EC 3.6.1.-, 3.6.1.13, 3.6.1.21
   H2O + ADPribose -> AMP + 2 H+ + ribose-5-phosphate  (cytosol)
   Genes: 1434656_._3_._peg_._698

27. ATP:deoxyadenosine 5'-phosphotransferase (rxn01508_c), EC 2.7.1.76
   ATP + Deoxyadenosine <-> ADP + H+ + dAMP  (cytosol)
   Genes: (1434656_._3_._peg_._1177 or 1434656_._3_._peg_._1178) and (1434656_._3_._peg_._1177 or 1434656_._3_._peg_._1178)

28. ATP:dAMP phosphotransferase (rxn01127_c), EC 2.7.4.11, 2.7.4.3
   ATP + H+ + dAMP <-> ADP + dADP  (cytosol)
   Genes: 1434656_._3_._peg_._621

29. ATP:dADP phosphotransferase (rxn00839_c), EC 2.7.4.6
   ATP + dADP <-> ADP + dATP  (cytosol)
   Genes: 1434656_._3_._peg_._1485

30. ATP:GTP 3'-diphosphotransferase (rxn00303_c), EC 2.7.6.5
   ATP + GTP <-> AMP + 2 H+ + Guanosine 5'-triphosphate,3'-diphosphate  (cytosol)
   Genes: 1434656_._3_._peg_._504 or (1434656_._3_._peg_._1489 or 1434656_._3_._peg_._602)

31. 2',3'-Cyclic AMP 3'-nucleotidohydrolase (rxn02521_c), EC 3.1.4.16
   H2O + 2',3'-Cyclic AMP -> H+ + 3'-AMP  (cytosol)
   Genes: 1434656_._3_._peg_._881

32. 2',3'-Cyclic GMP 3'-nucleotidohydrolase (rxn03483_c), EC 3.1.4.16
   H2O + 2',3'-Cyclic GMP -> H+ + Gp  (cytosol)
   Genes: 1434656_._3_._peg_._881

33. ATP:adenosine 5'-phosphotransferase (rxn00134_c), EC 2.7.1.20, 2.7.1.74
   ATP + Adenosine <-> ADP + AMP + H+  (cytosol)
   Genes: 1434656_._3_._peg_._176

34. ATP:carbamate phosphotransferase (rxn00114_c), EC 2.7.2.2
   ATP + CO2 + NH3 <-> ADP + 2 H+ + Carbamoylphosphate  (cytosol)
   Genes: 1434656_._3_._peg_._77

35. Deoxyadenosine aminohydrolase (rxn01858_c), EC 3.5.4.4
   H2O + H+ + Deoxyadenosine -> NH3 + Deoxyinosine  (cytosol)
   Genes: 1434656_._3_._peg_._125

36. Adenosine aminohydrolase (rxn01137_c), EC 3.5.4.4
   H2O + H+ + Adenosine -> NH3 + Inosine  (cytosol)
   Genes: 1434656_._3_._peg_._125

37. 2'-Deoxyadenosine 5'-triphosphate:oxydized-thioredoxin 2'-oxidoreductase (rxn05232_c), EC 1.17.4.2
   ATP + trdrd -> H2O + dATP + trdox  (cytosol)
   Genes: 1434656_._3_._peg_._95

Genes: 1434656_._3_._peg_._1419, 1434656_._3_._peg_._1488, 1434656_._3_._peg_._837, 1434656_._3_._peg_._504, 1434656_._3_._peg_._835, 1434656_._3_._peg_._621, 1434656_._3_._peg_._95, 1434656_._3_._peg_._1177, 1434656_._3_._peg_._1178, 1434656_._3_._peg_._1211, 1434656_._3_._peg_._792, 1434656_._3_._peg_._870, 1434656_._3_._peg_._544, 1434656_._3_._peg_._1485, 1434656_._3_._peg_._836, 1434656_._3_._peg_._326, 1434656_._3_._peg_._1291, 1434656_._3_._peg_._698, 1434656_._3_._peg_._1489, 1434656_._3_._peg_._602, 1434656_._3_._peg_._881, 1434656_._3_._peg_._124, 1434656_._3_._peg_._176, 1434656_._3_._peg_._77, 1434656_._3_._peg_._1046, 1434656_._3_._peg_._125